Pathway: Biosynthesis of secondary metabolites - Nostocoides sp. HKS02 (part 2 of 2)
KEGG pathway teh01110
Organism: Nostocoides sp. HKS02 (Prokaryotes > Bacteria > Actinomycetota > Nostocoides)
Derived from the reference map by orthology, which does not show that the pathway is active here.

[Further reactions]
* Acetaldehyde <=> Acetate. Acetaldehyde + NAD+ + H2O <=> Acetate + NADH + H+ (R00710, EC 1.2.1.3). Catalysed by aldehyde dehydrogenase (NAD+): GKE56_00430.
* Acetate <=> Acetyl-CoA. ATP + Acetate + CoA <=> AMP + Diphosphate + Acetyl-CoA (R00235, EC 6.2.1.1). Catalysed by acetyl-CoA synthetase: acs (GKE56_11645), GKE56_11830.
* Propanoyl-CoA + Acetyl-CoA <=> 2-Methylacetoacetyl-CoA. Propanoyl-CoA + Acetyl-CoA <=> CoA + 2-Methylacetoacetyl-CoA (R00927, EC 2.3.1.16). Catalysed by acetyl-CoA acyltransferase: GKE56_06065.
* cis-beta-D-Glucosyl-2-hydroxycinnamate <=> cis-2-Hydroxycinnamate. cis-beta-D-Glucosyl-2-hydroxycinnamate + H2O <=> cis-2-Hydroxycinnamate + D-Glucose (R04998, EC 3.2.1.21). Catalysed by beta-glucosidase: GKE56_13210, GKE56_13410; beta-glucosidase: GKE56_05765.
* Malonyl-CoA <=> Dodecanoyl-[acyl-carrier protein]. Malonyl-CoA + Acetyl-CoA <=> Dodecanoyl-[acyl-carrier protein] (R11671). Catalysed by 3-oxoacyl-[acyl-carrier protein] reductase: GKE56_02015, GKE56_04250, GKE56_05255, GKE56_14175, GKE56_14335, GKE56_15035; [acyl-carrier-protein] S-malonyltransferase: GKE56_02865.
* Pyruvate <=> Phosphoenolpyruvate. ATP + Pyruvate + H2O <=> AMP + Phosphoenolpyruvate + Orthophosphate (R00199, EC 2.7.9.2). Catalysed by pyruvate, water dikinase: ppsA (GKE56_15770).
* Pyruvate <=> Phosphoenolpyruvate. ATP + Pyruvate <=> ADP + Phosphoenolpyruvate (R00200, EC 2.7.1.40). Catalysed by pyruvate kinase: pyk (GKE56_03680).
* Pyruvate <=> Acetyl-CoA. Pyruvate + CoA + NAD+ <=> Acetyl-CoA + CO2 + NADH + H+ (R00209, EC 1.2.1.104). Catalysed by pyruvate dehydrogenase E1 component: aceE (GKE56_02880); dihydrolipoyl dehydrogenase: lpdA.
* Pyruvate <=> Acetyl-CoA. 2 Reduced ferredoxin + Acetyl-CoA + CO2 + 2 H+ <=> 2 Oxidized ferredoxin + Pyruvate + CoA (R01196, EC 1.2.7.11). Catalysed by 2-oxoglutarate/2-oxoacid ferredoxin oxidoreductase subunit alpha: GKE56_10770; 2-oxoglutarate/2-oxoacid ferredoxin oxidoreductase subunit beta: GKE56_10775.
* Oxaloacetate <=> Phosphoenolpyruvate. GTP + Oxaloacetate <=> GDP + Phosphoenolpyruvate + CO2 (R00431, EC 4.1.1.32). Catalysed by phosphoenolpyruvate carboxykinase (GTP): GKE56_12150.
* Oxaloacetate <=> Phosphoenolpyruvate. ITP + Oxaloacetate <=> IDP + Phosphoenolpyruvate + CO2 (R00726, EC 4.1.1.32). Catalysed by phosphoenolpyruvate carboxykinase (GTP): GKE56_12150.
* Dopamine <=> 3,4-Dihydroxyphenylacetaldehyde. Dopamine + H2O + Oxygen <=> 3,4-Dihydroxyphenylacetaldehyde + Ammonia + Hydrogen peroxide (R04300, EC 1.4.3.4). Catalysed by monoamine oxidase: GKE56_08995.
* L-Tyrosine <=> 3-(4-Hydroxyphenyl)pyruvate. L-Tyrosine + 2-Oxoglutarate <=> 3-(4-Hydroxyphenyl)pyruvate + L-Glutamate (R00734, EC 2.6.1.9). Catalysed by histidinol-phosphate aminotransferase: GKE56_03100, GKE56_09840, hisC.
* Isopentenyl diphosphate + Geranyl diphosphate <=> 2-cis,6-trans-Farnesyl diphosphate. Geranyl diphosphate + Isopentenyl diphosphate <=> 2-cis,6-trans-Farnesyl diphosphate + Diphosphate (R08528, EC 2.5.1.68). Catalysed by short-chain Z-isoprenyl diphosphate synthase: GKE56_16260.
* Dimethylallyl diphosphate <=> tRNA containing 6-isopentenyladenosine. Dimethylallyl diphosphate + tRNA adenine <=> Diphosphate + tRNA containing 6-isopentenyladenosine (R01122, EC 2.5.1.75). Catalysed by tRNA dimethylallyltransferase: miaA (GKE56_02490).
* Dimethylallyl diphosphate <=> 1-Hydroxy-2-methyl-2-butenyl 4-diphosphate. Dimethylallyl diphosphate + 2 Oxidized ferredoxin + H2O <=> 1-Hydroxy-2-methyl-2-butenyl 4-diphosphate + 2 Reduced ferredoxin + 2 H+ (R08210, EC 1.17.7.4). Catalysed by 4-hydroxy-3-methylbut-2-en-1-yl diphosphate reductase: GKE56_10140.
* Menaquinone <=> Menaquinol. Menaquinone + H+ + NADH <=> Menaquinol + NAD+ (R02964, EC 1.6.5.2). Catalysed by NAD(P)H dehydrogenase (quinone): GKE56_02520.
* Phylloquinol <=> Phylloquinone. Phylloquinone + NADH + H+ <=> Phylloquinol + NAD+ (R03816, EC 1.6.5.2). Catalysed by NAD(P)H dehydrogenase (quinone): GKE56_02520.
* L-Valine <=> 3-Methyl-2-oxobutanoic acid. L-Valine + Pyruvate <=> 3-Methyl-2-oxobutanoic acid + L-Alanine (R01215, EC 2.6.1.66). Catalysed by alanine-synthesizing transaminase: GKE56_12065.
* L-Valine <=> 3-Methyl-2-oxobutanoic acid. L-Valine + H2O + NAD+ <=> 3-Methyl-2-oxobutanoic acid + Ammonia + NADH + H+ (R01434, EC 1.4.1.23). Catalysed by valine dehydrogenase (NAD+): GKE56_13860.
* 2-Oxoglutarate <=> Succinyl-CoA. 2 Reduced ferredoxin + Succinyl-CoA + CO2 + 2 H+ <=> 2 Oxidized ferredoxin + 2-Oxoglutarate + CoA (R01197, EC 1.2.7.11, 1.2.7.3). Catalysed by 2-oxoglutarate/2-oxoacid ferredoxin oxidoreductase subunit alpha: GKE56_10770; 2-oxoglutarate/2-oxoacid ferredoxin oxidoreductase subunit beta: GKE56_10775.
* 2-Oxoglutarate <=> Succinyl-CoA. 2-Oxoglutarate + CoA + NAD+ <=> Succinyl-CoA + CO2 + NADH + H+ (R08549, EC 1.2.1.105). Catalysed by dihydrolipoyl dehydrogenase: lpdA; multifunctional 2-oxoglutarate metabolism enzyme: GKE56_08635.
* L-Glutamate <=> 2-Oxoglutarate. 2 L-Glutamate + NADP+ <=> L-Glutamine + 2-Oxoglutarate + NADPH + H+ (R00114, EC 1.4.1.13). Catalysed by glutamate synthase (NADPH) small chain: gltD (GKE56_03675).
* L-Glutamate <=> L-Glutamyl 5-phosphate. ATP + L-Glutamate <=> ADP + L-Glutamyl 5-phosphate (R00239, EC 2.7.2.11). Catalysed by glutamate 5-kinase: GKE56_07515.
* L-Glutamate <=> N-Acetyl-L-glutamate. Acetyl-CoA + L-Glutamate <=> CoA + N-Acetyl-L-glutamate (R00259, EC 2.3.1.1). Catalysed by amino-acid N-acetyltransferase: GKE56_11210; glutamate N-acetyltransferase / amino-acid N-acetyltransferase: argJ (GKE56_03190); N-acetylglutamate synthase: GKE56_10025.
* N-Acetyl-L-glutamate <=> N-Acetyl-L-glutamate 5-phosphate. ATP + N-Acetyl-L-glutamate <=> ADP + N-Acetyl-L-glutamate 5-phosphate (R02649, EC 2.7.2.8). Catalysed by acetylglutamate kinase: argB (GKE56_03195).
* Uroporphyrinogen I <=> Coproporphyrinogen I. Uroporphyrinogen I <=> Coproporphyrinogen I + 4 CO2 (R04972, EC 4.1.1.37). Catalysed by uroporphyrinogen decarboxylase: hemE.
* Coproporphyrinogen III <=> Coproporphyrin III. Coproporphyrinogen III + 3 Oxygen <=> Coproporphyrin III + 3 Hydrogen peroxide (R04178, EC 1.3.3.15). Catalysed by protoporphyrinogen/coproporphyrinogen III oxidase: hemG.
* Protoporphyrin <=> Magnesium protoporphyrin. ATP + Protoporphyrin + Magnesium cation + H2O <=> ADP + Orthophosphate + Magnesium protoporphyrin + 2 H+ (R03877, EC 6.6.1.1). Catalysed by magnesium chelatase subunit I: GKE56_13885.
* Heme <=> Heme O. Heme + H2O + trans,trans-Farnesyl diphosphate <=> Heme O + Diphosphate (R07411, EC 2.5.1.141). Catalysed by heme o synthase: GKE56_04090.
* Heme O <=> Heme A. Heme O + H2O + 2 Acceptor <=> Heme A + 2 Reduced acceptor (R07412, EC 1.17.99.9). Catalysed by heme a synthase: GKE56_04105.
* 3-Phospho-D-glycerate <=> 3-Phospho-D-glyceroyl phosphate. ATP + 3-Phospho-D-glycerate <=> ADP + 3-Phospho-D-glyceroyl phosphate (R01512, EC 2.7.2.3). Catalysed by phosphoglycerate kinase: pgk (GKE56_04040).
* 3-Phospho-D-glycerate <=> 3-Phosphonooxypyruvate. 3-Phospho-D-glycerate + NAD+ <=> 3-Phosphonooxypyruvate + NADH + H+ (R01513, EC 1.1.1.95). Catalysed by D-3-phosphoglycerate dehydrogenase / 2-oxoglutarate reductase: GKE56_08305.
* L-Serine <=> Pyruvate. L-Serine <=> Pyruvate + Ammonia (R00220, EC 4.3.1.19). Catalysed by threonine dehydratase: GKE56_00030.
* L-Serine <=> O-Phospho-L-serine. O-Phospho-L-serine + H2O <=> L-Serine + Orthophosphate (R00582, EC 3.1.3.3). Catalysed by phosphoserine phosphatase: serB (GKE56_04275).
* L-Serine <=> L-Cysteine. L-Serine + Hydrogen sulfide <=> L-Cysteine + H2O (R00891, EC 4.2.1.22). Catalysed by cystathionine beta-synthase: GKE56_16185.
* L-Serine <=> L-Cystathionine. L-Serine + L-Homocysteine <=> L-Cystathionine + H2O (R01290, EC 4.2.1.22). Catalysed by cystathionine beta-synthase: GKE56_16185.
* L-Homocysteine <=> L-Methionine. 5-Methyltetrahydrofolate + L-Homocysteine <=> Tetrahydrofolate + L-Methionine (R00946, EC 2.1.1.13). Catalysed by 5-methyltetrahydrofolate--homocysteine methyltransferase: metH (GKE56_04610).
* 2-(2'-Methylthio)ethylmalic acid <=> 3-(2'-Methylthio)ethylmalic acid (R08620, EC 4.2.1.170). Catalysed by 3-isopropylmalate/(R)-2-methylmalate dehydratase large subunit: leuC.
* 2-Oxo-5-methylthiopentanoic acid <=> Homomethionine. 2-Oxo-5-methylthiopentanoic acid + L-Amino acid <=> Homomethionine + 2-Oxo acid (R08622, EC 2.6.1.-). Catalysed by branched-chain amino acid aminotransferase: GKE56_05310, GKE56_08295.
* 2-Phospho-D-glycerate <=> 3-Phospho-D-glycerate (R01518, EC 5.4.2.11). Catalysed by 2,3-bisphosphoglycerate-dependent phosphoglycerate mutase: GKE56_14785.
* Ammonia <=> Carbamoyl phosphate. ATP + Ammonia + HCO3- <=> ADP + Carbamoyl phosphate + H2O (R00150, EC 2.7.2.2). Catalysed by carbamate kinase: GKE56_00085.
* Ammonia <=> L-Glutamine. L-Glutamine + H2O <=> L-Glutamate + Ammonia (R00256, EC 3.5.1.2, 6.3.5.5). Catalysed by carbamoyl-phosphate synthase large subunit: carB; carbamoyl-phosphate synthase small subunit: carA; phosphoribosylformylglycinamidine synthase subunit PurQ / glutaminase: purQ (GKE56_13745).
* L-Proline <=> (S)-1-Pyrroline-5-carboxylate. L-Proline + NAD+ <=> (S)-1-Pyrroline-5-carboxylate + NADH + H+ (R01248, EC 1.5.1.2). Catalysed by pyrroline-5-carboxylate reductase: proC (GKE56_11125).
* L-Proline <=> (S)-1-Pyrroline-5-carboxylate. L-Proline + NADP+ <=> (S)-1-Pyrroline-5-carboxylate + NADPH + H+ (R01251, EC 1.5.1.2). Catalysed by pyrroline-5-carboxylate reductase: proC.
* L-Proline <=> (S)-1-Pyrroline-5-carboxylate. L-Proline + Quinone <=> (S)-1-Pyrroline-5-carboxylate + Hydroquinone (R01253, EC 1.5.5.2). Catalysed by proline dehydrogenase: GKE56_11130.
* ATP + Glycerol <=> ADP + sn-Glycerol 3-phosphate (R00847, EC 2.7.1.30). Catalysed by glycerol kinase: glpK (GKE56_09735).
* Links sn-Glycerol 3-phosphate and Glycerol. sn-Glycerol 3-phosphate + H2O <=> Glycerol + Orthophosphate (R00841, EC 3.1.3.21). Catalysed by glycerol-1-phosphatase: GKE56_03270.
* Links D-Glyceraldehyde and D-Glycerate. D-Glyceraldehyde + NAD+ + H2O <=> D-Glycerate + NADH + H+ (R01752, EC 1.2.1.3). Catalysed by aldehyde dehydrogenase (NAD+): GKE56_00430.
* Phosphatidate <=> CDP-diacylglycerol. CTP + Phosphatidate <=> Diphosphate + CDP-diacylglycerol (R01799, EC 2.7.7.41). Catalysed by phosphatidate cytidylyltransferase: GKE56_07875.
* Phosphatidate <=> 1-Acyl-sn-glycerol 3-phosphate. Phosphatidate + CoA <=> 1-Acyl-sn-glycerol 3-phosphate + Acyl-CoA (R02241, EC 2.3.1.51). Catalysed by 1-acyl-sn-glycerol-3-phosphate acyltransferase: GKE56_05085, GKE56_16690.
* Phosphatidylcholine <=> 1,2-Diacyl-sn-glycerol. Phosphatidylcholine + H2O <=> 1,2-Diacyl-sn-glycerol + Choline phosphate (R01312, EC 3.1.4.3). Catalysed by phospholipase C: GKE56_02975, GKE56_07005.
* 1,2-Diacyl-sn-glycerol <=> Phosphatidate. ATP + 1,2-Diacyl-sn-glycerol <=> ADP + Phosphatidate (R02240, EC 2.7.1.107). Catalysed by diacylglycerol kinase (ATP): GKE56_03785, GKE56_04735, GKE56_12645.
* Links Triacylglycerol and 1,2-Diacyl-sn-glycerol. Triacylglycerol + CoA <=> 1,2-Diacyl-sn-glycerol + Acyl-CoA (R02251, EC 2.3.1.20). Catalysed by wax synthase / diacylglycerol O-acyltransferase: GKE56_01065.
* Phosphatidylethanolamine <=> 1,2-Diacyl-sn-glycerol. Phosphatidylethanolamine + H2O <=> 1,2-Diacyl-sn-glycerol + Ethanolamine phosphate (R02052, EC 3.1.4.3). Catalysed by phospholipase C: GKE56_02975, GKE56_07005.
* ADP <=> ATP. ATP + NDP <=> ADP + Nucleoside triphosphate (R00331, EC 2.7.4.6). Catalysed by nucleoside-diphosphate kinase: GKE56_02260.
* L-Glutamate 5-semialdehyde <=> L-Glutamyl 5-phosphate. L-Glutamate 5-semialdehyde + Orthophosphate + NADP+ <=> L-Glutamyl 5-phosphate + NADPH + H+ (R03313, EC 1.2.1.41). Catalysed by glutamate-5-semialdehyde dehydrogenase: GKE56_07505.
* N-Acetyl-L-glutamate 5-semialdehyde <=> N-Acetyl-L-glutamate 5-phosphate. N-Acetyl-L-glutamate 5-semialdehyde + Orthophosphate + NADP+ <=> N-Acetyl-L-glutamate 5-phosphate + NADPH + H+ (R03443, EC 1.2.1.38). Catalysed by N-acetyl-gamma-glutamyl-phosphate reductase: GKE56_03180.
* sn-Glycerol 3-phosphate <=> Glycerone phosphate. sn-Glycerol 3-phosphate + NAD+ <=> Glycerone phosphate + NADH + H+ (R00842, EC 1.1.1.94). Catalysed by glycerol-3-phosphate dehydrogenase (NAD(P)+): GKE56_08185.
* sn-Glycerol 3-phosphate <=> Glycerone phosphate. sn-Glycerol 3-phosphate + NADP+ <=> Glycerone phosphate + NADPH + H+ (R00844, EC 1.1.1.94). Catalysed by glycerol-3-phosphate dehydrogenase (NAD(P)+): GKE56_08185.
* sn-Glycerol 3-phosphate <=> Glycerone phosphate. sn-Glycerol 3-phosphate + FAD <=> Glycerone phosphate + FADH2 (R00848, EC 1.1.5.3). Catalysed by glycerol-3-phosphate dehydrogenase: GKE56_09740.
* sn-Glycerol 3-phosphate <=> 1-Acyl-sn-glycerol 3-phosphate. Acyl phosphate + sn-Glycerol 3-phosphate <=> 1-Acyl-sn-glycerol 3-phosphate + Orthophosphate (R12241, EC 2.3.1.275). Catalysed by acyl phosphate:glycerol-3-phosphate acyltransferase: plsY (GKE56_07205).
* D-Ribulose 5-phosphate <=> D-Xylulose 5-phosphate (R01529, EC 5.1.3.1). Catalysed by ribulose-phosphate 3-epimerase: rpe (GKE56_03540).
* 2-Polyprenyl-6-methoxy-1,4-benzoquinone <=> 2-Polyprenyl-3-methyl-6-methoxy-1,4-benzoquinone. 2-Polyprenyl-6-methoxy-1,4-benzoquinone + S-Adenosyl-L-methionine <=> 2-Polyprenyl-3-methyl-6-methoxy-1,4-benzoquinone + S-Adenosyl-L-homocysteine (R08774). Catalysed by demethylmenaquinone methyltransferase / 2-methoxy-6-polyprenyl-1,4-benzoquinol methylase: GKE56_10865.
* D-Fructose 1,6-bisphosphate <=> Glycerone phosphate + D-Glyceraldehyde 3-phosphate (R01068, EC 4.1.2.13). Catalysed by fructose-bisphosphate aldolase, class II: fbaA (GKE56_13695).
* D-Glyceraldehyde 3-phosphate <=> Glycerone phosphate (R01015, EC 5.3.1.1). Catalysed by triosephosphate isomerase (TIM): GKE56_04045.
* D-Glyceraldehyde 3-phosphate <=> 3-Phospho-D-glyceroyl phosphate. D-Glyceraldehyde 3-phosphate + Orthophosphate + NAD+ <=> 3-Phospho-D-glyceroyl phosphate + NADH + H+ (R01061, EC 1.2.1.12). Catalysed by glyceraldehyde 3-phosphate dehydrogenase (phosphorylating): gap (GKE56_04035).
* D-Glyceraldehyde 3-phosphate + D-Fructose 6-phosphate <=> D-Erythrose 4-phosphate + D-Xylulose 5-phosphate. D-Fructose 6-phosphate + D-Glyceraldehyde 3-phosphate <=> D-Erythrose 4-phosphate + D-Xylulose 5-phosphate (R01067, EC 2.2.1.1). Catalysed by transketolase: GKE56_04085.
* D-Glyceraldehyde 3-phosphate + Sedoheptulose 7-phosphate <=> D-Xylulose 5-phosphate + D-Ribose 5-phosphate. Sedoheptulose 7-phosphate + D-Glyceraldehyde 3-phosphate <=> D-Ribose 5-phosphate + D-Xylulose 5-phosphate (R01641, EC 2.2.1.1). Catalysed by transketolase: GKE56_04085.
* D-Ribose 5-phosphate <=> 5-Phospho-alpha-D-ribose 1-diphosphate. ATP + D-Ribose 5-phosphate <=> AMP + 5-Phospho-alpha-D-ribose 1-diphosphate (R01049, EC 2.7.6.1). Catalysed by ribose-phosphate pyrophosphokinase: prs (GKE56_04640), GKE56_15930.
* D-Ribose 5-phosphate <=> D-Ribulose 5-phosphate (R01056, EC 5.3.1.6). Catalysed by ribose 5-phosphate isomerase B: GKE56_02110.
* D-Glyceraldehyde 3-phosphate + Sedoheptulose 7-phosphate <=> D-Erythrose 4-phosphate + D-Fructose 6-phosphate. Sedoheptulose 7-phosphate + D-Glyceraldehyde 3-phosphate <=> D-Erythrose 4-phosphate + D-Fructose 6-phosphate (R08575, EC 2.2.1.2). Catalysed by transaldolase: tal (GKE56_04080).
* D-Fructose 6-phosphate <=> D-Fructose 1,6-bisphosphate. D-Fructose 1,6-bisphosphate + H2O <=> D-Fructose 6-phosphate + Orthophosphate (R00762, EC 3.1.3.11). Catalysed by fructose-1,6-bisphosphatase II: glpX (GKE56_10160).
* D-Fructose 6-phosphate <=> D-Fructose 1,6-bisphosphate. Diphosphate + D-Fructose 6-phosphate <=> Orthophosphate + D-Fructose 1,6-bisphosphate (R00764, EC 2.7.1.90). Catalysed by diphosphate-dependent phosphofructokinase: GKE56_11835.
* 2-Oxoadipate <=> Glutaryl-CoA. 2-Oxoadipate + CoA + NAD+ <=> Glutaryl-CoA + CO2 + NADH + H+ (R01933, EC 1.2.1.-). Catalysed by dihydrolipoyl dehydrogenase: lpdA.
* Glutaryl-CoA <=> Crotonoyl-CoA. Glutaryl-CoA + Electron-transferring flavoprotein <=> Crotonoyl-CoA + Reduced electron-transferring flavoprotein + CO2 (R02488, EC 1.3.8.6). Catalysed by glutaryl-CoA dehydrogenase: GKE56_05525.
* Indole <=> L-Tryptophan. L-Serine + Indole <=> L-Tryptophan + H2O (R00674, EC 4.2.1.20). Catalysed by tryptophan synthase alpha chain: GKE56_03650; tryptophan synthase beta chain: trpB.
* Agmatine <=> Putrescine. Agmatine + H2O <=> Putrescine + Urea (R01157, EC 3.5.3.11). Catalysed by agmatinase: speB (GKE56_07785).
* Propanoyl-CoA <=> (S)-Methylmalonyl-CoA. ATP + Propanoyl-CoA + HCO3- <=> ADP + Orthophosphate + (S)-Methylmalonyl-CoA (R01859, EC 6.4.1.3). Catalysed by acetyl-CoA/propionyl-CoA/long-chain acyl-CoA carboxylase, biotin carboxylase, biotin carboxyl carrier protein: GKE56_00480; propionyl-CoA/long-chain acyl-CoA carboxylase carboxyl transferase subunit: GKE56_00550; acyl-CoA carboxylase epsilon subunit: GKE56_00545.
* Prephenate <=> 3-(4-Hydroxyphenyl)pyruvate. Prephenate + NAD+ <=> 3-(4-Hydroxyphenyl)pyruvate + CO2 + NADH + H+ (R01728, EC 1.3.1.12). Catalysed by prephenate dehydrogenase: GKE56_05095.
* Isocitrate <=> Oxalosuccinate. Isocitrate + NADP+ <=> Oxalosuccinate + NADPH + H+ (R01899, EC 1.1.1.42). Catalysed by isocitrate dehydrogenase: GKE56_00205.
* Oxalosuccinate <=> 2-Oxoglutarate. Oxalosuccinate <=> 2-Oxoglutarate + CO2 (R00268, EC 1.1.1.42). Catalysed by isocitrate dehydrogenase: GKE56_00205.
* D-Glucose 1-phosphate <=> alpha-D-Glucose 6-phosphate (R00959, EC 5.4.2.2). Catalysed by phosphoglucomutase: GKE56_01395.
* alpha-D-Glucose 6-phosphate <=> beta-D-Glucose 6-phosphate (R02739, EC 5.3.1.9). Catalysed by glucose-6-phosphate isomerase: GKE56_04075.
* beta-D-Glucose 6-phosphate <=> D-Glucono-1,5-lactone 6-phosphate. beta-D-Glucose 6-phosphate + NADP+ <=> D-Glucono-1,5-lactone 6-phosphate + NADPH + H+ (R02736, EC 1.1.1.363, 1.1.1.49). Catalysed by glucose-6-phosphate 1-dehydrogenase: GKE56_00490, GKE56_04070, zwf (GKE56_12660).
* D-Glucono-1,5-lactone 6-phosphate <=> 6-Phospho-D-gluconate. D-Glucono-1,5-lactone 6-phosphate + H2O <=> 6-Phospho-D-gluconate (R02035, EC 3.1.1.31). Catalysed by 6-phosphogluconolactonase: pgl (GKE56_04060).
* beta-D-Glucose 6-phosphate <=> D-Glucono-1,5-lactone 6-phosphate. beta-D-Glucose 6-phosphate + NAD+ <=> D-Glucono-1,5-lactone 6-phosphate + NADH + H+ (R10907, EC 1.1.1.363). Catalysed by glucose-6-phosphate 1-dehydrogenase: GKE56_00490, GKE56_04070, zwf.
* alpha-D-Glucose 6-phosphate <=> beta-D-Fructose 6-phosphate (R02740, EC 5.3.1.9). Catalysed by glucose-6-phosphate isomerase: GKE56_04075.
* alpha-D-Glucose 6-phosphate <=> D-Fructose 6-phosphate (R13199, EC 5.3.1.9). Catalysed by glucose-6-phosphate isomerase: GKE56_04075.
* D-Glucose 1-phosphate <=> D-Glucose 6-phosphate (R08639, EC 5.4.2.2). Catalysed by phosphoglucomutase: GKE56_01395.
* D-Glucose 6-phosphate <=> D-Glucose. ATP + D-Glucose <=> ADP + D-Glucose 6-phosphate (R00299, EC 2.7.1.2). Catalysed by glucokinase: GKE56_06380, GKE56_06385.
* D-Gluconic acid <=> 6-Phospho-D-gluconate. ATP + D-Gluconic acid <=> ADP + 6-Phospho-D-gluconate (R01737, EC 2.7.1.12). Catalysed by gluconokinase: GKE56_01505.
* D-Glucose 6-phosphate <=> D-Fructose 6-phosphate (R00771, EC 5.3.1.9). Catalysed by glucose-6-phosphate isomerase: GKE56_04075.
* 1D-myo-Inositol 3-phosphate <=> myo-Inositol. 1D-myo-Inositol 3-phosphate + H2O <=> myo-Inositol + Orthophosphate (R01187, EC 3.1.3.25). Catalysed by myo-inositol-1(or 4)-monophosphatase: GKE56_06160.
* myo-Inositol <=> 2,4,6/3,5-Pentahydroxycyclohexanone. myo-Inositol + NAD+ <=> 2,4,6/3,5-Pentahydroxycyclohexanone + NADH + H+ (R01183, EC 1.1.1.18). Catalysed by myo-inositol 2-dehydrogenase / D-chiro-inositol 1-dehydrogenase: GKE56_13165.
* Starch <=> D-Glucose 1-phosphate. Starch + Orthophosphate <=> Amylose + D-Glucose 1-phosphate (R02111, EC 2.4.1.1). Catalysed by glycogen phosphorylase: glgP (GKE56_01420); 4-alpha-glucanotransferase: GKE56_05130.
* Starch <=> Maltose + Dextrin. Starch <=> Dextrin + Maltose (R02112, EC 3.2.1.1). Catalysed by alpha-amylase: GKE56_11765; maltose alpha-D-glucosyltransferase / alpha-amylase: treS (GKE56_01410).
* Maltodextrin <=> Maltose. Maltodextrin + H2O <=> Maltose (R11262, EC 3.2.1.1). Catalysed by alpha-amylase: GKE56_11765; maltose alpha-D-glucosyltransferase / alpha-amylase: treS.
* alpha,alpha-Trehalose <=> D-Glucose. alpha,alpha-Trehalose + H2O <=> 2 D-Glucose (R00010, EC 3.2.1.28). Catalysed by alpha,alpha-trehalase: GKE56_11945.
* L-Homoserine <=> O-Succinyl-L-homoserine. Succinyl-CoA + L-Homoserine <=> CoA + O-Succinyl-L-homoserine (R01777, EC 2.3.1.46). Catalysed by homoserine O-acetyltransferase/O-succinyltransferase: GKE56_06880.
* O-Succinyl-L-homoserine <=> Succinate + L-Cystathionine. O-Succinyl-L-homoserine + L-Cysteine <=> L-Cystathionine + Succinate (R03260, EC 2.5.1.48). Catalysed by cystathionine gamma-synthase: GKE56_08180.
* Succinate <=> Succinyl-CoA. ATP + Succinate + CoA <=> ADP + Orthophosphate + Succinyl-CoA (R00405, EC 6.2.1.5). Catalysed by succinyl-CoA synthetase alpha subunit: sucD (GKE56_00045); succinyl-CoA synthetase beta subunit: sucC (GKE56_00040).
* Succinate <=> Fumarate. Quinone + Succinate <=> Hydroquinone + Fumarate (R02164, EC 1.3.5.1). Catalysed by succinate dehydrogenase flavoprotein subunit: GKE56_00275, GKE56_03230; succinate dehydrogenase iron-sulfur subunit: sdhB (GKE56_00270), GKE56_03235; succinate dehydrogenase cytochrome b subunit: sdhC (GKE56_00285); succinate dehydrogenase membrane anchor subunit: GKE56_00280.
* L-Threonine <=> Glycine. L-Threonine <=> Glycine + Acetaldehyde (R00751, EC 4.1.2.48). Catalysed by threonine aldolase: GKE56_06350.
* L-Threonine <=> 2-Oxobutanoate. L-Threonine <=> 2-Oxobutanoate + Ammonia (R00996, EC 4.3.1.19). Catalysed by threonine dehydratase: GKE56_00030.
* beta-Citronellol <=> (R)-(+)-Citronellal. beta-Citronellol + NAD+ <=> (R)-(+)-Citronellal + NADH + H+ (R10125, EC 1.1.1.-). Catalysed by citronellol/citronellal dehydrogenase: GKE56_12055.
* Penicillin <=> 6-Aminopenicillanate. Penicillin + H2O <=> Carboxylate + 6-Aminopenicillanate (R02170, EC 3.5.1.11). Catalysed by penicillin G amidase: GKE56_15615.
* Fe-coproporphyrin III <=> Coproporphyrin III. Fe-coproporphyrin III + 2 H+ <=> Coproporphyrin III + Fe2+ (R11329, EC 4.99.1.9). Catalysed by protoporphyrin/coproporphyrin ferrochelatase: GKE56_06165.
* Aminofructose 6-phosphate <=> Iminoerythrose 4-phosphate. Aminofructose 6-phosphate + D-Ribose 5-phosphate <=> Iminoerythrose 4-phosphate + Sedoheptulose 7-phosphate (R06590, EC 2.2.1.1). Catalysed by transketolase: GKE56_04085.
* AMP <=> ADP. ATP + AMP <=> 2 ADP (R00127, EC 2.7.4.3). Catalysed by adenylate kinase: GKE56_10275.
* IMP <=> Xanthosine 5'-phosphate. IMP + NAD+ + H2O <=> Xanthosine 5'-phosphate + NADH + H+ (R01130, EC 1.1.1.205). Catalysed by IMP dehydrogenase: GKE56_16635.
* Xanthosine 5'-phosphate <=> Xanthosine. Xanthosine 5'-phosphate + H2O <=> Xanthosine + Orthophosphate (R02719, EC 3.1.3.5). Catalysed by 5'-nucleotidase: GKE56_06310.
* Xanthosine <=> Xanthine. Xanthosine + Orthophosphate <=> Xanthine + alpha-D-Ribose 1-phosphate (R02297, EC 2.4.2.1). Catalysed by purine-nucleoside phosphorylase: GKE56_00445.
* Sulfate <=> Adenylyl sulfate. ATP + Sulfate <=> Diphosphate + Adenylyl sulfate (R00529, EC 2.7.7.4). Catalysed by sulfate adenylyltransferase subunit 1: GKE56_04205; sulfate adenylyltransferase subunit 2: cysD (GKE56_04200).
* L-Asparagine <=> L-Aspartate. ATP + L-Aspartate + L-Glutamine + H2O <=> AMP + Diphosphate + L-Asparagine + L-Glutamate (R00578, EC 6.3.5.4). Catalysed by asparagine synthase (glutamine-hydrolysing): asnB (GKE56_08690).
* Ethanol <=> Acetaldehyde. Ethanol + NADP+ <=> Acetaldehyde + NADPH + H+ (R00746, EC 1.1.1.2). Catalysed by alcohol dehydrogenase (NADP+): GKE56_09705.
* 5-Phosphoribosylamine <=> 5-Phospho-alpha-D-ribose 1-diphosphate. 5-Phosphoribosylamine + Diphosphate + L-Glutamate <=> L-Glutamine + 5-Phospho-alpha-D-ribose 1-diphosphate + H2O (R01072, EC 2.4.2.14). Catalysed by amidophosphoribosyltransferase: GKE56_13810.
* L-Leucine <=> 4-Methyl-2-oxopentanoate. L-Leucine + 2-Oxoglutarate <=> 4-Methyl-2-oxopentanoate + L-Glutamate (R01090, EC 2.6.1.42). Catalysed by branched-chain amino acid aminotransferase: GKE56_05310, GKE56_08295.
* Butanoyl-CoA <=> Crotonoyl-CoA. Butanoyl-CoA + FAD <=> FADH2 + Crotonoyl-CoA (R01175, EC 1.3.3.6, 1.3.8.7). Catalysed by acyl-CoA oxidase: GKE56_05270; acyl-CoA dehydrogenase: GKE56_12250.
* alpha-D-Glucose <=> beta-D-Glucose (R01602, EC 5.1.3.3). Catalysed by aldose 1-epimerase: GKE56_15200.
* beta-D-Glucose <=> beta-D-Glucose 6-phosphate. ATP + beta-D-Glucose <=> ADP + beta-D-Glucose 6-phosphate (R01600, EC 2.7.1.2). Catalysed by glucokinase: GKE56_06380, GKE56_06385.
* beta-D-Glucose <=> beta-D-Glucose 6-phosphate. Polyphosphate + beta-D-Glucose <=> Polyphosphate + beta-D-Glucose 6-phosphate (R02187, EC 2.7.1.63). Catalysed by polyphosphate glucokinase: GKE56_03030.
* Apo-[acyl-carrier protein] <=> Acyl-carrier protein. CoA + Apo-[acyl-carrier protein] <=> Adenosine 3',5'-bisphosphate + Acyl-carrier protein (R01625, EC 2.7.8.7). Catalysed by holo-[acyl-carrier protein] synthase: GKE56_16290.
* alpha-D-Glucose <=> alpha-D-Glucose 6-phosphate. ATP + alpha-D-Glucose <=> ADP + alpha-D-Glucose 6-phosphate (R01786, EC 2.7.1.2). Catalysed by glucokinase: GKE56_06380, GKE56_06385.
* alpha-D-Glucose <=> alpha-D-Glucose 6-phosphate. Polyphosphate + alpha-D-Glucose <=> Polyphosphate + alpha-D-Glucose 6-phosphate (R02189, EC 2.7.1.63). Catalysed by polyphosphate glucokinase: GKE56_03030.
* N-Acetylornithine <=> N-Acetyl-L-glutamate 5-semialdehyde. N-Acetylornithine + 2-Oxoglutarate <=> N-Acetyl-L-glutamate 5-semialdehyde + L-Glutamate (R02283, EC 2.6.1.11). Catalysed by acetylornithine/N-succinyldiaminopimelate aminotransferase: GKE56_03200.
* Prunasin <=> Mandelonitrile. Prunasin + H2O <=> Mandelonitrile + D-Glucose (R02558, EC 3.2.1.21). Catalysed by beta-glucosidase: GKE56_13210, GKE56_13410; beta-glucosidase: GKE56_05765.
* Long-chain alcohol <=> Wax ester. Long-chain acyl-CoA + Long-chain alcohol <=> CoA + Wax ester (R13459, EC 2.3.1.75). Catalysed by wax synthase / diacylglycerol O-acyltransferase: GKE56_01065.
* Prunasin <=> Amygdalin. Prunasin + D-Glucose <=> Amygdalin + H2O (R02985, EC 3.2.1.21). Catalysed by beta-glucosidase: GKE56_13210, GKE56_13410; beta-glucosidase: GKE56_05765.
* (S)-3-Hydroxybutanoyl-CoA <=> Crotonoyl-CoA. (S)-3-Hydroxybutanoyl-CoA <=> Crotonoyl-CoA + H2O (R03026, EC 4.2.1.17). Catalysed by enoyl-CoA hydratase: GKE56_01440.
* (S)-2-Methylbutanoyl-CoA <=> 2-Methylbut-2-enoyl-CoA. (S)-2-Methylbutanoyl-CoA + Acceptor <=> 2-Methylbut-2-enoyl-CoA + Reduced acceptor (R03172, EC 1.3.8.5, 1.3.8.7). Catalysed by acyl-CoA dehydrogenase: GKE56_12250; short-chain 2-methylacyl-CoA dehydrogenase: GKE56_00515.
* Links (S)-2-Methylbutanoyl-CoA and CoA. (S)-2-Methylbutanoyl-CoA + Enzyme N6-(dihydrolipoyl)lysine <=> CoA + [Dihydrolipoyllysine-residue (2-methylpropanoyl)transferase] S-(2-methylbutanoyl)dihydrolipoyllysine (R03174, EC 2.3.1.168). Catalysed by 2-oxoisovalerate dehydrogenase E2 component (dihydrolipoyl transacylase): GKE56_12505.
* 5'-Phosphoribosylglycinamide <=> 5'-Phosphoribosyl-N-formylglycinamide. 10-Formyltetrahydrofolate + 5'-Phosphoribosylglycinamide <=> Tetrahydrofolate + 5'-Phosphoribosyl-N-formylglycinamide (R04325, EC 2.1.2.2). Catalysed by phosphoribosylglycinamide formyltransferase 1: GKE56_00070.
* 5'-Phosphoribosyl-N-formylglycinamide <=> 2-(Formamido)-N1-(5'-phosphoribosyl)acetamidine. ATP + 5'-Phosphoribosyl-N-formylglycinamide + L-Glutamine + H2O <=> ADP + Orthophosphate + 2-(Formamido)-N1-(5'-phosphoribosyl)acetamidine + L-Glutamate (R04463, EC 6.3.5.3). Catalysed by phosphoribosylformylglycinamidine synthase subunit PurS: purS (GKE56_13740); phosphoribosylformylglycinamidine synthase subunit PurQ / glutaminase: purQ; phosphoribosylformylglycinamidine synthase subunit PurL: purL (GKE56_13750).
* 2-(Formamido)-N1-(5'-phosphoribosyl)acetamidine <=> Aminoimidazole ribotide. ATP + 2-(Formamido)-N1-(5'-phosphoribosyl)acetamidine <=> ADP + Orthophosphate + Aminoimidazole ribotide (R04208, EC 6.3.3.1). Catalysed by phosphoribosylformylglycinamidine cyclo-ligase: GKE56_13830.
* Aminoimidazole ribotide <=> 5-Carboxyamino-1-(5-phospho-D-ribosyl)imidazole. ATP + Aminoimidazole ribotide + HCO3- <=> ADP + Orthophosphate + 5-Carboxyamino-1-(5-phospho-D-ribosyl)imidazole (R07404, EC 6.3.4.18). Catalysed by 5-(carboxyamino)imidazole ribonucleotide synthase: GKE56_00585.
* 5-Carboxyamino-1-(5-phospho-D-ribosyl)imidazole <=> 1-(5-Phospho-D-ribosyl)-5-amino-4-imidazolecarboxylate (R07405, EC 5.4.99.18). Catalysed by 5-(carboxyamino)imidazole ribonucleotide mutase: purE (GKE56_00590).
* 1-(5-Phospho-D-ribosyl)-5-amino-4-imidazolecarboxylate <=> 1-(5'-Phosphoribosyl)-5-amino-4-(N-succinocarboxamide)-imidazole. ATP + 1-(5-Phospho-D-ribosyl)-5-amino-4-imidazolecarboxylate + L-Aspartate <=> ADP + Orthophosphate + 1-(5'-Phosphoribosyl)-5-amino-4-(N-succinocarboxamide)-imidazole (R04591, EC 6.3.2.6). Catalysed by phosphoribosylaminoimidazole-succinocarboxamide synthase: GKE56_13730.
* 1-(5'-Phosphoribosyl)-5-amino-4-(N-succinocarboxamide)-imidazole <=> 1-(5'-Phosphoribosyl)-5-amino-4-imidazolecarboxamide. 1-(5'-Phosphoribosyl)-5-amino-4-(N-succinocarboxamide)-imidazole <=> Fumarate + 1-(5'-Phosphoribosyl)-5-amino-4-imidazolecarboxamide (R04559, EC 4.3.2.2). Catalysed by adenylosuccinate lyase: purB (GKE56_12590).
* (2S,3S)-3-Hydroxy-2-methylbutanoyl-CoA <=> 2-Methylbut-2-enoyl-CoA. (2S,3S)-3-Hydroxy-2-methylbutanoyl-CoA <=> 2-Methylbut-2-enoyl-CoA + H2O (R04204, EC 4.2.1.17). Catalysed by enoyl-CoA hydratase: GKE56_01440.
* 2-Octaprenyl-6-methoxy-1,4-benzoquinone <=> 2-Octaprenyl-3-methyl-6-methoxy-1,4-benzoquinone. 2-Octaprenyl-6-methoxy-1,4-benzoquinone + S-Adenosyl-L-methionine <=> 2-Octaprenyl-3-methyl-6-methoxy-1,4-benzoquinone + S-Adenosyl-L-homocysteine (R04990). Catalysed by demethylmenaquinone methyltransferase / 2-methoxy-6-polyprenyl-1,4-benzoquinol methylase: GKE56_10865.
* Butanoyl-CoA <=> Crotonoyl-CoA. Butanoyl-CoA + NADP+ <=> Crotonoyl-CoA + NADPH + H+ (R09738, EC 1.3.1.86). Catalysed by crotonyl-CoA reductase: ccrA (GKE56_08395).
* Very-long-chain acyl-CoA <=> Very-long-chain alpha-carboxyacyl-CoA. ATP + Very-long-chain acyl-CoA + HCO3- <=> ADP + Orthophosphate + Very-long-chain alpha-carboxyacyl-CoA (R13256, EC 6.4.1.-). Catalysed by acetyl-CoA/propionyl-CoA/long-chain acyl-CoA carboxylase, biotin carboxylase, biotin carboxyl carrier protein: GKE56_00480; propionyl-CoA/long-chain acyl-CoA carboxylase carboxyl transferase subunit: GKE56_00550; acyl-CoA carboxylase epsilon subunit: GKE56_00545.
* Bilirubin <=> Biliverdin. Bilirubin + Oxidised coenzyme F420-(gamma-Glu)n <=> Biliverdin + Reduced coenzyme F420-(gamma-Glu)n (R12481, EC 1.3.98.-). Catalysed by F420H(2)-dependent biliverdin reductase: GKE56_07840.
* Links Very-long-chain acyl-[acyl-carrier protein] and Very-long-chain trans-2-enoyl-[acyl-carrier protein]. Very-long-chain acyl-[acyl-carrier protein] + NAD+ <=> Very-long-chain trans-2-enoyl-[acyl-carrier protein] + NADH + H+ (R13265, EC 1.3.1.118). Catalysed by meromycolic acid enoyl-[acyl-carrier protein] reductase: fabI.
* UDP-glucose <=> D-Glucose 1-phosphate. UTP + D-Glucose 1-phosphate <=> Diphosphate + UDP-glucose (R00289, EC 2.7.7.9). Catalysed by UTP--glucose-1-phosphate uridylyltransferase: galU (GKE56_15625).
* D-Fructose <=> D-Fructose 6-phosphate. ATP + D-Fructose <=> ADP + D-Fructose 6-phosphate (R00760, EC 2.7.1.4). Catalysed by fructokinase: GKE56_10165.
* Sucrose <=> D-Fructose. Sucrose + H2O <=> D-Fructose + D-Glucose (R00801, EC 3.2.1.20, 3.2.1.26). Catalysed by alpha-glucosidase: GKE56_02085, GKE56_05470, GKE56_05550; beta-fructofuranosidase: GKE56_10755.
* UDP-glucose <=> alpha,alpha'-Trehalose 6-phosphate. UDP-glucose + alpha-D-Glucose 6-phosphate <=> UDP + alpha,alpha'-Trehalose 6-phosphate (R02737, EC 2.4.1.15). Catalysed by trehalose 6-phosphate synthase: GKE56_14875.
* alpha,alpha'-Trehalose 6-phosphate <=> alpha,alpha-Trehalose. alpha,alpha'-Trehalose 6-phosphate + H2O <=> alpha,alpha-Trehalose + Orthophosphate (R02778, EC 3.1.3.12). Catalysed by trehalose 6-phosphate phosphatase: otsB (GKE56_14870).
* (S)-3-Methyl-2-oxopentanoic acid + Enzyme N6-(lipoyl)lysine <=> [Dihydrolipoyllysine-residue (2-methylpropanoyl)transferase] S-(2-methylbutanoyl)dihydrolipoyllysine + CO2 (R04225, EC 1.2.4.4). Catalysed by 2-oxoisovalerate dehydrogenase E1 component subunit alpha: pdhA (GKE56_12515); 2-oxoisovalerate dehydrogenase E1 component subunit beta: GKE56_12510.
* Enzyme N6-(dihydrolipoyl)lysine + NAD+ <=> Enzyme N6-(lipoyl)lysine + NADH + H+ (R07618, EC 1.8.1.4). Catalysed by dihydrolipoyl dehydrogenase: lpdA.
* Long-chain acyl-[acyl-carrier protein] + NAD+ <=> Long-chain trans-2-enoyl-[acyl-carrier protein] + NADH + H+ (R13261, EC 1.3.1.118). Catalysed by meromycolic acid enoyl-[acyl-carrier protein] reductase: fabI.

[Modules complete in this genome]
* Valine/isoleucine biosynthesis, pyruvate => valine / 2-oxobutanoate => isoleucine (M00019)
* Cysteine biosynthesis, serine => cysteine (M00021)
* Histidine biosynthesis, PRPP => histidine (M00026)
* Pantothenate biosynthesis, valine/L-aspartate => pantothenate (M00119)
* Threonine biosynthesis, aspartate => homoserine => threonine (M00018)
* Leucine biosynthesis, 2-oxoisovalerate => 2-oxoisocaproate (M00432)
* Siroheme biosynthesis, glutamyl-tRNA => siroheme (M00846)
* dTDP-L-Rha biosynthesis, Glc-1P => dTDP-L-Rha (M00793)

[Related pathways]
* Glycolysis / Gluconeogenesis; Citrate cycle (TCA cycle); Pentose phosphate pathway; Ascorbate and aldarate metabolism; Ubiquinone and other terpenoid-quinone biosynthesis; Arginine biosynthesis; Purine metabolism; Alanine, aspartate and glutamate metabolism; Glycine, serine and threonine metabolism; Monobactam biosynthesis; Cysteine and methionine metabolism; Valine, leucine and isoleucine degradation; Valine, leucine and isoleucine biosynthesis; Lysine biosynthesis; Carbapenem biosynthesis; Histidine metabolism; Tryptophan metabolism; Phenylalanine, tyrosine and tryptophan biosynthesis; Novobiocin biosynthesis; Cyanoamino acid metabolism; Starch and sucrose metabolism; Streptomycin biosynthesis; Polyketide sugar unit biosynthesis; Acarbose and validamycin biosynthesis; Glycerophospholipid metabolism; alpha-Linolenic acid metabolism; Glyoxylate and dicarboxylate metabolism; Butanoate metabolism; Riboflavin metabolism; Pantothenate and CoA biosynthesis; Porphyrin metabolism; Terpenoid backbone biosynthesis; Biosynthesis of various plant secondary metabolites; Biosynthesis of enediyne antibiotics
